# Starch and sucrose metabolism - Chlamydia psittaci CP3
KEGG pathway cpsc00500
Organism: Chlamydia psittaci CP3 (Prokaryotes > Bacteria > Chlamydiota > Chlamydia)
Derived from the reference map by orthology, which does not show that the pathway is active here.
Class: Metabolism > Carbohydrate metabolism

## Glycogen biosynthesis, glucose-1P => glycogen/starch (module M00854, complete in this genome)
1. D-Glucose 1-phosphate => UDP-glucose. Reaction R00289. No gene is listed for this step.
2. UDP-glucose => Amylose. Reaction R00292. No gene is listed for this step.
3. From the substrate of step 1: D-Glucose 1-phosphate => ADP-glucose. ATP + D-Glucose 1-phosphate <=> Diphosphate + ADP-glucose (R00948, EC 2.7.7.27). Catalysed by glucose-1-phosphate adenylyltransferase: glgC (B711_0157).
4. ADP-glucose => Amylose. ADP-glucose + Amylose <=> ADP + Amylose (R02421, EC 2.4.1.21). Catalysed by starch synthase: glgA (B711_0939).
5. Amylose <=> Starch (R02110, EC 2.4.1.18). Catalysed by 1,4-alpha-glucan branching enzyme: glgB (B711_0307).

## Further reactions
  Starch => Maltodextrin. Starch + n H2O <=> (n+1) Maltodextrin (R11261, EC 3.2.1.68). Catalysed by isoamylase: glgX (B711_0470).
  Starch => D-Glucose 1-phosphate. Starch + Orthophosphate <=> Amylose + D-Glucose 1-phosphate (R02111, EC 2.4.1.1). Catalysed by glycogen phosphorylase: glgP (B711_0551); 4-alpha-glucanotransferase: malQ (B711_0531).
  D-Glucose 6-phosphate <=> D-Fructose 6-phosphate (R00771, EC 5.3.1.9). Catalysed by glucose-6-phosphate isomerase: B711_0845.
  Maltose => D-Glucose + Amylose. Amylose + n D-Glucose <=> n Maltose (R05196, EC 2.4.1.25). Catalysed by 4-alpha-glucanotransferase: malQ.

## Compounds on the reference map, across all species
UDP-glucose; D-Glucose; D-Fructose 6-phosphate; Sucrose; D-Glucose 6-phosphate; D-Fructose; D-Glucose 1-phosphate; Cellobiose; Maltose; Isomaltose; Starch; Dextran; GDP-glucose; ADP-glucose; CDP-glucose; beta-D-Glucose 1-phosphate; alpha,alpha'-Trehalose 6-phosphate; Amylose; Dextrin; Cellulose; beta-D-Glucoside; 1,3-beta-D-Glucan; Cyclomaltodextrin; alpha,alpha-Trehalose; alpha-D-Glucose 1,6-bisphosphate; Levanbiose; Cellodextrin; Maltodextrin; Sucrose 6'-phosphate; Maltose 6'-phosphate; (2,1-beta-D-Fructosyl)n; 6-Phospho-beta-D-glucosyl-(1,4)-D-glucose; 3-Ketosucrose; Levan; 1-alpha-D-[(1->4)-alpha-D-Glucosyl](n-1)-alpha-D-glucopyranoside; Sucrose 6-phosphate; alpha-Maltose 1-phosphate

## Modules complete in this genome
  Glycogen biosynthesis, glucose-1P => glycogen/starch (M00854)

## Related pathways
  Glycolysis / Gluconeogenesis; Mycolic acid biosynthesis; Amino sugar and nucleotide sugar metabolism
